# Cardiolipin Biosynthesis CL(10:0/i-13:0/16:0/i-19:0) (SMP0180696, PW182388)

Organism: Homo sapiens
Category: Metabolite Pathway / Metabolic

## Description
Cardiolipin (CL) is an important component of the inner mitochondrial membrane where it constitutes about 20% of the total lipid composition. It is essential for the optimal function of numerous enzymes that are involved in mitochondrial energy metabolism (Wikipedia). Cardiolipin biosynthesis occurs mainly in the mitochondria, but there also exists an alternative synthesis route for CDP-diacylglycerol that takes place in the endoplasmic reticulum. This second route may supplement this pathway. All membrane-localized enzymes are coloured dark green in the image. First, dihydroxyacetone phosphate (or glycerone phosphate) from glycolysis is used by the cytosolic enzyme glycerol-3-phosphate dehydrogenase [NAD(+)] to synthesize sn-glycerol 3-phosphate. Second, the mitochondrial outer membrane enzyme glycerol-3-phosphate acyltransferase esterifies an acyl-group to the sn-1 position of sn-glycerol 3-phosphate to form 1-acyl-sn-glycerol 3-phosphate (lysophosphatidic acid or LPA). Third, the enzyme 1-acyl-sn-glycerol-3-phosphate acyltransferase converts LPA into phosphatidic acid (PA or 1,2-diacyl-sn-glycerol 3-phosphate) by esterifying an acyl-group to the sn-2 position of the glycerol backbone. PA is then transferred to the inner mitochondrial membrane to continue cardiolipin synthesis. Fourth, magnesium-dependent phosphatidate cytidylyltransferase catalyzes the conversion of PA into CDP-diacylglycerol. Fifth, CDP-diacylglycerol--glycerol-3-phosphate 3-phosphatidyltransferase synthesizes phosphatidylglycerophosphate (PGP). Sixth, phosphatidylglycerophosphatase and protein-tyrosine phosphatase dephosphorylates PGP to form phosphatidylglycerol (PG). Last, cardiolipin synthase catalyzes the synthesis of cardiolipin by transferring a phosphatidyl group from a second CDP-diacylglycerol to PG. It requires a divalent metal cation cofactor.

## Reactions among these elements
1. Dihydroxyacetone phosphate + NADH => Glycerol 3-phosphate + NAD; catalysed by Glycerol-3-phosphate dehydrogenase [NAD(+)], cytoplasmic (GPD1)
2. Decanoyl-CoA + Glycerol 3-phosphate => Coenzyme A + LysoPA(10:0/0:0); catalysed by Glycerol-3-phosphate acyltransferase (GPAM), glycerol-3-phosphate acyltransferase
3. LysoPA(10:0/0:0) + Isotridecanoyl-CoA => Coenzyme A + PA(10:0/i-13:0); catalysed by 1-Acyl-sn-glycerol-3-phosphate acyltransferase epsilon

## Proteins
Glycerol-3-phosphate dehydrogenase [NAD(+)], cytoplasmic (GPD1, P21695); 1-Acyl-sn-glycerol-3-phosphate acyltransferase epsilon (AGPAT5, Q9NUQ2); Phosphatidate cytidylyltransferase 2 (CDS2, O95674); CDP-diacylglycerol--glycerol-3-phosphate 3-phosphatidyltransferase, mitochondrial (PGS1, Q32NB8); Phosphatidylglycerophosphatase and protein-tyrosine phosphatase 1 (PTPMT1, Q8WUK0); Cardiolipin synthase (CRLS1, Q9UJA2); Glycerol-3-phosphate acyltransferase

## Genes in the diagram
GPAM

## Metabolites
CDP-DG(16:0/i-19:0); Coenzyme A; Cytidine monophosphate; Cytidine triphosphate; Decanoyl-CoA; Dihydroxyacetone phosphate; Glycerol 3-phosphate; Hydrogen Ion; Isotridecanoyl-CoA; LysoPA(10:0/0:0); NAD; NADH; PA(10:0/i-13:0); PG(16:0/16:0); Phosphate; Pyrophosphate; Water

## References
PMID 16678169, PMID 21173190, PMID 22409430, PMID 18238778, PMID 24549054, PMID 7772607, PMID 14702039, PMID 17974005